Clostridium difficile 630 (csbl/Jenior_CdifficileGENRE_2021): Nicotinate and nicotinamide metabolism
Organism: Clostridioides difficile 630
4 reactions and 5 genes.
The model file names no subsystems; reactions are grouped by the subsystem or pathway that their identifiers have in BiGG, VMH, KEGG or MetaCyc, so a group may be only a fragment of its pathway.

1. N-Ribosylnicotinamide:orthophosphate ribosyltransferase, EC 2.4.2.1
   Phosphate + N-Ribosylnicotinamide ⇌ H+ + Nicotinamide + Ribose 1-phosphate  (cytosol)
   Genes: 272563.8.peg.1283 or 272563.8.peg.1283

2. ATP:N-ribosylnicotinamide 5'-phosphotransferase, EC 2.7.1.22
   ATP + N-Ribosylnicotinamide → ADP + H+ + Nicotinamide ribonucleotide  (cytosol)
   Genes: 272563.8.peg.1382

3. ATP:nicotinamide-nucleotide adenylyltransferase, EC 2.7.7.1, 2.7.7.18
   ATP + Nicotinamide ribonucleotide → NAD + PPi  (cytosol)
   Genes: 272563.8.peg.2906 or 272563.8.peg.2647

4. ATP:NAD+ 2'-phosphotransferase, EC 2.7.1.23
   ATP + NAD → NADP + ADP + H+  (cytosol)
   Genes: 272563.8.peg.1101

Genes: 272563.8.peg.1283, 272563.8.peg.2906, 272563.8.peg.2647, 272563.8.peg.1382, 272563.8.peg.1101